One subsystem of KBase model GCF_000022525.1, a genome-scale metabolic model of Neorickettsia risticii str. Illinois: 11 reactions and 4 genes.
The model file names no subsystems; reactions are grouped by the subsystem or pathway that their identifiers have in BiGG, VMH, KEGG or MetaCyc, so a group may be only a fragment of its pathway.

1. dihydrolipoylprotein:NAD+ oxidoreductase, EC 1.8.1.4
   NAD + Dihydrolipolprotein <-> NADH + H+ + Lipoylprotein  (cytosol)
   Genes: NRI_RS01910

2. Glycine:ferricytochrome-c oxidoreductase (deaminating), EC 1.4.2.1
   NH3 + Glyoxalate + 2 H+ + 2 Cytochrome c2+ -> H2O + Glycine + 2 Cytochrome c3+  (cytosol)

3. 5,10-Methylenetetrahydrofolate:glycine hydroxymethyltransferase, EC 2.1.2.1
   H2O + Glycine + 5-10-Methylenetetrahydrofolate <-> L-Serine + Tetrahydrofolate  (cytosol)
   Genes: NRI_RS00905

4. L-serine hydro-lyase [adding 1-C-(indol-3-yl)glycerol 3-phosphate; L-tryptophan and glyceraldehyde-3-phosphate-forming], EC 4.2.1.20
   L-Serine + Indoleglycerol phosphate -> H2O + L-Tryptophan + Glyceraldehyde3-phosphate  (cytosol)

5. Succinyl-CoA:glycine C-succinyl-transferase(decarboxylating), EC 2.3.1.37
   Glycine + H+ + Succinyl-CoA -> CoA + CO2 + 5-Aminolevulinate  (cytosol)
   Genes: NRI_RS03445

6. L-threonine acetaldehyde-lyase (glycine-forming), EC 4.1.2.5
   Glycine + Acetaldehyde -> L-Threonine  (cytosol)

7. L-threonine ammonia-lyase (2-oxobutanoate-forming), EC 4.3.1.19
   L-Threonine -> NH3 + 2-Oxobutyrate  (cytosol)

8. ATP:L-aspartate 4-phosphotransferase, EC 2.7.2.4
   ATP + L-Aspartate -> ADP + 4-Phospho-L-aspartate  (cytosol)

9. L-Aspartate-4-semialdehyde:NADP+ oxidoreductase (phosphorylating), EC 1.2.1.11
   NADPH + H+ + 4-Phospho-L-aspartate -> NADP + Phosphate + L-Aspartate4-semialdehyde  (cytosol)
   Genes: NRI_RS01085

10. L-Homoserine:NAD+ oxidoreductase, EC 1.1.1.3
   NADH + H+ + L-Aspartate4-semialdehyde -> NAD + L-Homoserine  (cytosol)

11. L-serine ammonia-lyase, EC 4.2.1.13, 4.3.1.17, 4.3.1.19
   NH3 + Pyruvate -> L-Serine  (cytosol)

Subsystem: Glycine, serine and threonine metabolism